One subsystem of SRR9220114.asm1 (Gibbons-Lab/2021_microbiome_course_data), a genome-scale metabolic model of an organism or community that the file does not name: 8 reactions and 3 genes.
The model file names no subsystems; reactions are grouped by the subsystem or pathway that their identifiers have in BiGG, VMH, KEGG or MetaCyc, so a group may be only a fragment of its pathway.

1. FMN dependent monooxygenase  ethanesulfonate
   Ethanesulfonate + Flavin mononucleotide reduced C17H21N4O9P + O2 -> Acetaldehyde + FMN C17H19N4O9P + H2O + H+ + Sulfite  (cytosol)
   Genes: k141_21_27

2. Sulfite reductase  NADPH2, EC 1.8.1.2
   3 H2O + Hydrogen sulfide + 3 NADP+ <-> 5 H+ + 3 NADPH + Sulfite  (cytosol)
   Genes: k141_74_110 or k141_74_111

3. FMN dependent monooxygenase  butanesulfonate
   Butanesulfonate + Flavin mononucleotide reduced C17H21N4O9P + O2 -> Butanal + FMN C17H19N4O9P + H2O + H+ + Sulfite  (cytosol)
   Genes: k141_21_27

4. FMN dependent monooxygenase  hexanesulfonate
   Flavin mononucleotide reduced C17H21N4O9P + Hexanesulfonate + O2 -> FMN C17H19N4O9P + H2O + H+ + Hexanal + Sulfite  (cytosol)
   Genes: k141_21_27

5. FMN dependent monooxygenase  taurine
   Flavin mononucleotide reduced C17H21N4O9P + O2 + Taurine -> Aminoacetaldehyde C2H5NO + FMN C17H19N4O9P + H2O + H+ + Sulfite  (cytosol)
   Genes: k141_21_27

6. FMN dependent monooxygenase  sulfoacetate
   Flavin mononucleotide reduced C17H21N4O9P + O2 + Sulfoacetate -> FMN C17H19N4O9P + Glyoxylate + H2O + H+ + Sulfite  (cytosol)
   Genes: k141_21_27

7. FMN dependent monooxygenase  isethionate
   Flavin mononucleotide reduced C17H21N4O9P + Isethionate + O2 -> FMN C17H19N4O9P + Glycolaldehyde + H2O + H+ + Sulfite  (cytosol)
   Genes: k141_21_27

8. FmnRD dependent monooxygenase  methanesulfonate
   Flavin mononucleotide reduced C17H21N4O9P + Methanesulfonate + O2 -> Formaldehyde + FMN C17H19N4O9P + H2O + H+ + Sulfite  (cytosol)
   Genes: k141_21_27

Genes: k141_21_27, k141_74_110, k141_74_111

Subsystem: Phosphate and sulfur